AGORA2 Escherichia coli EC1846: genome-scale metabolic model of Escherichia coli EC1846 (version 2.01)
AGORA2 reconstructs the metabolism of human-associated microbes: drafts from KBase/ModelSEED refined with the DEMETER pipeline (Heinken et al. 2023, PMID 36658342).

The model has 3581 reactions, 3131 metabolites and 1380 genes. Metabolites by compartment: cytosol 2021, extracellular space 555, periplasm 555.

Subsystems (reactions, genes):
- Transport, periplasmatic: 1139, 0
- Exchange/demand reaction: 575, 118
- Glycerophospholipid metabolism: 205, 76
- Drug metabolism: 184, 5
- Fatty acid synthesis: 132, 13
- Nucleotide interconversion: 86, 72
- Arginine and proline metabolism: 45, 73
- Cell wall biosynthesis: 39, 36
- Reactions with no subsystem: 39, 21
- Glycolysis/gluconeogenesis: 38, 63
- Xenobiotics metabolism: 37, 40
- Pyruvate metabolism: 34, 65
- Phenylalanine metabolism: 33, 36
- Fructose and mannose metabolism: 33, 58
- Valine, leucine, and isoleucine metabolism: 32, 35
- Methionine and cysteine metabolism: 30, 43
- Lipopolysaccharide biosynthesis: 30, 33
- Folate metabolism: 29, 32
- Ubiquinone and other terpenoid-quinone biosynthesis: 28, 18
- Pentose phosphate pathway: 27, 36
- Pentose and glucuronate interconversions: 27, 43
- Starch and sucrose metabolism: 27, 28
- Citric acid cycle: 24, 36
- Flavonoid, isoflavonoid, and polyphenol metabolism: 24, 21
- Pyrimidine synthesis: 23, 22
- Lysine metabolism: 21, 23
- Fatty acid oxidation: 21, 21
- Vitamin B12 metabolism: 21, 16
- Glycine, serine, alanine, and threonine metabolism: 21, 32
- NAD metabolism: 20, 26
- Terpenoid backbone biosynthesis: 20, 17
- Biotin metabolism: 19, 13
- Propanoate metabolism: 18, 32
- Tryptophan metabolism: 18, 25
- Aminosugar metabolism: 18, 29
- Peptide metabolism: 18, 11
- Purine catabolism: 17, 25
- Histidine metabolism: 17, 21
- Pyrimidine catabolism: 16, 18
- Glyoxylate and dicarboxylate metabolism: 16, 34
- Miscellaneous: 16, 31
- Vitamin B6 metabolism: 15, 21
- Vitamin B2 metabolism: 15, 20
- Thiamine metabolism: 15, 22
- Galactose metabolism: 15, 21
- Alanine and aspartate metabolism: 14, 19
- CoA synthesis: 13, 12
- Purine synthesis: 13, 13
- Sphingolipid metabolism: 13, 8
- Glutathione metabolism: 12, 24
- Glutamate metabolism: 12, 21
- Sulfur metabolism: 12, 21
- Inositol phosphate metabolism: 11, 10
- Tyrosine metabolism: 9, 15
- Urea cycle: 9, 19
- Heme synthesis: 9, 11
- Ascorbate and aldarate metabolism: 8, 13
- Butanoate metabolism: 8, 7
- Beta-alanine metabolism: 8, 18
- N-glycan degradation: 8, 9
- Nitrogen metabolism: 7, 6
- Bile acid metabolism: 6, 2
- Plant polysaccharide degradation: 6, 5
- Nucleotide sugar metabolism: 6, 10
- Others: 6, 8
- Methane metabolism: 5, 6
- Cholesterol metabolism: 5, 6
- O-glycan degradation: 5, 3
- Naphthalene degradation: 5, 3
- Unassigned: 5, 8
- Aminobenzoate degradation: 4, 7
- Nucleotide salvage pathway: 4, 6
- Phenylpropanoid biosynthesis: 4, 2
- Squalene and cholesterol synthesis: 4, 7
- Geraniol degradation: 4, 8
- Vitamin A metabolism: 4, 9
- Fluorobenzoate degradation: 3, 1
- Benzoate degradation: 3, 2
- Tetrahydrobiopterin metabolism: 3, 2
- Primary amine metabolism: 3, 4
- Fatty acid biosynthesis: 3, 2
- Taurine and hypotaurine metabolism: 3, 7
- ROS detoxification: 3, 12
- Polycyclic aromatic hydrocarbon degradation: 2, 1
- Zeatin biosynthesis: 2, 2
- Toluene degradation: 2, 3
- Atrazine degradation: 2, 2
- Oxidative phosphorylation: 2, 3
- Steroid metabolism: 2, 4
- Biosynthesis of siderophore group nonribosomal peptides: 2, 3
- Polyketide sugar unit biosynthesis: 2, 2
- Diterpenoid biosynthesis: 2, 1
- tRNA Charging: 2, 3
- Bile acid synthesis: 2, 7
- Histone phosphorylation: 2, 5
- Limonene and pinene degradation: 2, 2
- CoA catabolism: 2, 3
- Isoquinoline alkaloid biosynthesis: 2, 3
- Selenoamino acid metabolism: 2, 4
- Carbon fixation pathways in prokaryotes: 1, 4
- Glycine, serine and threonine metabolism: 1, 1
- Transport, extracellular: 1, 0
- C5-branched dibasic acid metabolism: 1, 2
- Nicotine degradation: 1, 1
- Heparan sulfate degradation: 1, 2
- Glycosphingolipid metabolism: 1, 2
- Arachidonic acid metabolism: 1, 2
- D-Arginine and D-ornithine metabolism: 1, 2
- Cyanoamino acid metabolism: 1, 2
- Lipoate metabolism: 1, 1
- Carbon fixation in photosynthetic organisms: 1, 1